Transport reactions in Homo sapiens (part 2 of 23)
Subsystem of blankName (saracardoso/Metabolic_Models), a genome-scale metabolic model of Homo sapiens. It holds 4034 reactions and 586 genes.

159. Folate Transport by ABCa11
   ATP [cytosol] + folate [cytosol] + H2O [cytosol] → ADP [cytosol] + folate [extracellular] + H+ [cytosol] + Pi [cytosol]
   Genes: ABCB4 or ABCC2 or ABCC1 or ABCC5 or ABCG2 or ABCC11 or ABCC4 Closed in the default model.

160. Folate Transport via Anion Antiport, EC 3.1.3.11
   folate [extracellular] + H2O [cytosol] → folate [cytosol] + H2O [extracellular]
   Genes: SLC19A1
   Evidence: PMID 11375437, 14770311
   MetaNetX MNXR99613 Closed in the default model.

161. Folate Transport by Oats
   folate [extracellular] + sulfate [cytosol] ⇌ folate [cytosol] + sulfate [extracellular]
   Genes: SLC22A7 or SLC22A8 or SLC22A11

162. MAR01914
   HCO3- [cytosol] + sulfate [extracellular] → HCO3- [extracellular] + sulfate [cytosol]
   Genes: SLC26A3 or SLC26A8 or SLC26A1 or SLC26A7 or SLC26A2 or SLC26A9 or SLC26A11
   Evidence: PMID 12759755 Closed in the default model.

163. MAR06068
   glutathionyl-leukotriene C4 [cytosol] + HCO3- [cytosol] + lithocholate [extracellular] ⇌ glutathionyl-leukotriene C4 [extracellular] + HCO3- [extracellular] + lithocholate [cytosol]
   Genes: SLCO1A2 and SLCO1B3
   Evidence: PMID 11076394, 11076396, 14579113
   MetaNetX MNXR106063

164. MAR06077
   glutathionyl-leukotriene C4 [cytosol] + HCO3- [cytosol] + ursodeoxycholate [extracellular] ⇌ glutathionyl-leukotriene C4 [extracellular] + HCO3- [extracellular] + ursodeoxycholate [cytosol]
   Genes: SLCO1A2 and SLCO1B3
   Evidence: PMID 11076394, 11076396, 14579113
   MetaNetX MNXR106072

165. MAR06092
   glutathionyl-leukotriene C4 [cytosol] + HCO3- [cytosol] + sulfochenodeoxycholate [extracellular] ⇌ glutathionyl-leukotriene C4 [extracellular] + HCO3- [extracellular] + sulfochenodeoxycholate [cytosol]
   Genes: SLCO1A2 and SLCO1B3
   Evidence: PMID 11076394, 11076396, 14579113
   MetaNetX MNXR106087

166. MAR06142
   20-hydroxy-arachidonate [cytosol] + glutathionyl-leukotriene C4 [extracellular] + HCO3- [extracellular] → 20-hydroxy-arachidonate [extracellular] + glutathionyl-leukotriene C4 [cytosol] + HCO3- [cytosol]
   Genes: SLCO1B1
   Evidence: PMID 14579113, 11076396
   MetaNetX MNXR106133 Closed in the default model.

167. MAR01898
   glutathionyl-leukotriene C4 [cytosol] + HCO3- [cytosol] + noradrenaline [extracellular] → glutathionyl-leukotriene C4 [extracellular] + HCO3- [extracellular] + noradrenaline [cytosol]
   Genes: SLC7A9 or SLCO1A2 or SLCO1B3
   Evidence: PMID 14579113
   MetaNetX MNXR106300 Closed in the default model.

168. MAR06151
   glutathionyl-leukotriene C4 [cytosol] + HCO3- [cytosol] + leukotriene B4 [extracellular] ⇌ glutathionyl-leukotriene C4 [extracellular] + HCO3- [extracellular] + leukotriene B4 [cytosol]
   Genes: SLCO1B1
   Evidence: PMID 14579113, 11076396
   MetaNetX MNXR106142

169. MAR06157
   glutathionyl-leukotriene C4 [cytosol] + HCO3- [cytosol] + leukotriene F4 [extracellular] ⇌ glutathionyl-leukotriene C4 [extracellular] + HCO3- [extracellular] + leukotriene F4 [cytosol]
   Genes: SLCO1B1
   Evidence: PMID 14579113, 11076396
   MetaNetX MNXR106148

170. MAR06190
   glutathionyl-leukotriene C4 [cytosol] + HCO3- [cytosol] + prostaglandin E1 [extracellular] ⇌ glutathionyl-leukotriene C4 [extracellular] + HCO3- [extracellular] + prostaglandin E1 [cytosol]
   Genes: SLCO1B1
   Evidence: PMID 14579113, 11076396
   MetaNetX MNXR106181

171. MAR06069
   HCO3- [cytosol] + lithocholate [extracellular] + S-glutathionyl-2-4-dinitrobenzene [cytosol] ⇌ HCO3- [extracellular] + lithocholate [cytosol] + S-glutathionyl-2-4-dinitrobenzene [extracellular]
   Genes: SLCO1A2 and SLCO1B3
   Evidence: PMID 11076394, 11076396, 14579113
   MetaNetX MNXR106064

172. MAR06070
   HCO3- [cytosol] + lithocholate [extracellular] + S-glutathionyl-ethacrynic acid [cytosol] ⇌ HCO3- [extracellular] + lithocholate [cytosol] + S-glutathionyl-ethacrynic acid [extracellular]
   Genes: SLCO1A2 and SLCO1B3
   Evidence: PMID 11076394, 11076396, 14579113
   MetaNetX MNXR106065

173. MAR06073
   HCO3- [cytosol] + S-glutathionyl-ethacrynic acid [cytosol] + taurolithocholate [extracellular] ⇌ HCO3- [extracellular] + S-glutathionyl-ethacrynic acid [extracellular] + taurolithocholate [cytosol]
   Genes: SLCO1A2 and SLCO1B3
   Evidence: PMID 11076394, 11076396, 14579113
   MetaNetX MNXR106068

174. MAR06075
   glycolithocholate [extracellular] + HCO3- [cytosol] + S-glutathionyl-2-4-dinitrobenzene [cytosol] ⇌ glycolithocholate [cytosol] + HCO3- [extracellular] + S-glutathionyl-2-4-dinitrobenzene [extracellular]
   Genes: SLCO1A2 and SLCO1B3
   Evidence: PMID 11076394, 11076396, 14579113
   MetaNetX MNXR106070

175. MAR06082
   HCO3- [cytosol] + S-glutathionyl-ethacrynic acid [cytosol] + tauroursodeoxycholate [extracellular] ⇌ HCO3- [extracellular] + S-glutathionyl-ethacrynic acid [extracellular] + tauroursodeoxycholate [cytosol]
   Genes: SLCO1A2 and SLCO1B3
   Evidence: PMID 11076394, 11076396, 14579113
   MetaNetX MNXR106077

176. MAR06085
   glycoursodeoxycholate [extracellular] + HCO3- [cytosol] + S-glutathionyl-ethacrynic acid [cytosol] ⇌ glycoursodeoxycholate [cytosol] + HCO3- [extracellular] + S-glutathionyl-ethacrynic acid [extracellular]
   Genes: SLCO1A2 and SLCO1B3
   Evidence: PMID 11076394, 11076396, 14579113
   MetaNetX MNXR106080

177. MAR06088
   HCO3- [cytosol] + S-glutathionyl-ethacrynic acid [cytosol] + sulfoglycolithocholate [extracellular] ⇌ HCO3- [extracellular] + S-glutathionyl-ethacrynic acid [extracellular] + sulfoglycolithocholate [cytosol]
   Genes: SLCO1A2 and SLCO1B3
   Evidence: PMID 11076394, 11076396, 14579113
   MetaNetX MNXR106083

178. MAR06090
   HCO3- [cytosol] + S-glutathionyl-2-4-dinitrobenzene [cytosol] + sulfotaurolithocholate [extracellular] ⇌ HCO3- [extracellular] + S-glutathionyl-2-4-dinitrobenzene [extracellular] + sulfotaurolithocholate [cytosol]
   Genes: SLCO1A2 and SLCO1B3
   Evidence: PMID 11076394, 11076396, 14579113
   MetaNetX MNXR106085

179. MAR06113
   HCO3- [cytosol] + S-glutathionyl-ethacrynic acid [cytosol] + thyroxine [extracellular] ⇌ HCO3- [extracellular] + S-glutathionyl-ethacrynic acid [extracellular] + thyroxine [cytosol]
   Genes: SLCO1A2 and SLCO1B3
   Evidence: PMID 14579113, 11076396
   MetaNetX MNXR106105

180. MAR06116
   HCO3- [cytosol] + S-glutathionyl-ethacrynic acid [cytosol] + triiodothyronine [extracellular] ⇌ HCO3- [extracellular] + S-glutathionyl-ethacrynic acid [extracellular] + triiodothyronine [cytosol]
   Genes: SLCO1A2 and SLCO1B3
   Evidence: PMID 14579113, 11076396
   MetaNetX MNXR106108

181. MAR06122
   HCO3- [cytosol] + prostaglandin E2 [extracellular] + S-glutathionyl-ethacrynic acid [cytosol] ⇌ HCO3- [extracellular] + prostaglandin E2 [cytosol] + S-glutathionyl-ethacrynic acid [extracellular]
   Genes: SLCO1A2 and SLCO1B3
   Evidence: PMID 14579113, 11076396
   MetaNetX MNXR106114

182. MAR06125
   arachidonate [extracellular] + HCO3- [cytosol] + S-glutathionyl-ethacrynic acid [cytosol] ⇌ arachidonate [cytosol] + HCO3- [extracellular] + S-glutathionyl-ethacrynic acid [extracellular]
   Genes: SLCO1B1
   Evidence: PMID 14579113, 11076396
   MetaNetX MNXR106117

183. MAR00411
   arachidonate [cytosol] + ATP [cytosol] + H2O [cytosol] → ADP [cytosol] + arachidonate [extracellular] + H+ [cytosol] + Pi [cytosol]
   Genes: ABCA1
   Evidence: PMID 16858612
   MetaNetX MNXR105486 Closed in the default model.

184. MAR00016
   0.0001 (10Z)-heptadecenoic acid + 0.0023 (11Z,14Z)-eicosadienoic acid + 0.0003 (11Z,14Z,17Z)-eicosatrienoic acid + 0.0002 (13Z)-eicosenoic acid + 0.003 (13Z)-octadecenoic acid + 0.0001 (13Z,16Z)-docosadienoic acid + 0.0001 (4Z,7Z,10Z,13Z,16Z)-DPA + 0.0001 (6Z,9Z)-octadecadienoic acid + 0.0001 (6Z,9Z,12Z,15Z,18Z)-TPA + 0.0001 (6Z,9Z,12Z,15Z,18Z,21Z)-THA + 0.0001 (7Z)-octadecenoic acid + 0.0004 (7Z)-tetradecenoic acid + 0.0023 (9E)-tetradecenoic acid + 0.0001 (9Z,12Z,15Z,18Z)-TTA + 0.0001 (9Z,12Z,15Z,18Z,21Z)-TPA + 0.0001 10,13,16,19-docosatetraenoic acid + 0.0001 10,13,16-docosatriynoic acid + 0.0001 12,15,18,21-tetracosatetraenoic acid + 0.0001 13,16,19-docosatrienoic acid + 0.0045 7-palmitoleic acid + 0.0002 8,11-eicosadienoic acid + 0.001 9-eicosenoic acid + 0.0037 9-heptadecylenic acid + 0.0008 adrenic acid + 0.0051 arachidonate + 0.0002 behenic acid + 0.0001 cerotic acid + 0.0001 cis-cetoleic acid + 0.0002 cis-erucic acid + 0.0046 cis-gondoic acid + 0.0204 cis-vaccenic acid + 0.0012 DHA + 0.0021 dihomo-gamma-linolenate + 0.0009 DPA + 0.0009 eicosanoate + 0.0001 elaidate + 0.0009 EPA + 0.0005 gamma-linolenate + 0.0001 henicosanoic acid + 0.0061 lauric acid + 0.0001 lignocerate + 0.1573 linoleate + 0.0073 linolenate + 0.0001 margaric acid + 0.0001 mead acid + 0.035 myristic acid + 0.0001 nervonic acid + 0.0001 nonadecylic acid + 0.383 oleate + 0.0004 omega-3-arachidonic acid + 0.2478 palmitate + 0.0395 palmitolate + 0.0039 pentadecylic acid + 0.0001 physeteric acid + 0.0613 stearate + 0.0001 stearidonic acid + 0.0001 tricosanoic acid + 0.0001 tridecylic acid + 0.0001 ximenic acid → NEFA blood pool out  (extracellular) Closed in the default model.

185. MAR00408
   arachidonate [extracellular] → arachidonate [cytosol]
   Genes: SLC27A6 or FABP3 or SLC27A1 or CD36 or SLC27A3 or FABP2 or FABP1 or FABP7 or FABP5 or SLC27A4 or FABP6 or FABP4 or FABP12 or FABP9
   Evidence: PMID 12883891, 12856180, 11023036, 1554704, 18021224, 4553030, 793184, 8725559, 8781017, 12739169
   MetaNetX MNXR95918 Closed in the default model.

186. MAR00984
   arachidonate [cytosol] → arachidonate [nucleus] Closed in the default model.

187. Intracellular Transport
   arachidonate [cytosol] ⇌ arachidonate [endoplasmic reticulum]
   MetaNetX MNXR95918

188. Utilized Transport
   arachidonate [cytosol] + L-carnitine [endoplasmic reticulum] ⇌ arachidonate [endoplasmic reticulum] + L-carnitine [cytosol]
   Evidence: PMID 17466261
   MetaNetX MNXR106317

189. MAR08676
   L-carnitine [cytosol] ⇌ L-carnitine [extracellular]
   Genes: SLC22A4 or SLC22A5
   MetaNetX MNXR96910

190. MAR08677
   L-carnitine [extracellular] + Na+ [extracellular] → L-carnitine [cytosol] + Na+ [cytosol]
   Genes: SLC22A16 or SLC22A15 or SLC22A5
   MetaNetX MNXR96433 Closed in the default model.

191. MAR00158
   butyryl-CoA [mitochondria] + L-carnitine [cytosol] → butyryl-CoA [cytosol] + L-carnitine [mitochondria]
   Genes: ELOVL5 or AGPAT4 or PNPLA3 or TAFAZZIN or LPCAT3 or LPGAT1 or MBOAT7 or ESCO1 or MBOAT2 or EGFR or OXSM or AGPAT3 or SLC33A1 or ELOVL6 or ESCO2 or LPCAT4 or HYAL3 or ELOVL2
   Evidence: PMID 14598172, 6361812, 8132483
   MetaNetX MNXR105470 Closed in the default model.

192. MAR00157
   butyryl-CoA [cytosol] → butyryl-CoA [mitochondria] Closed in the default model.

193. Transport of Hexadecenoate (N-C16:1) via Carnitine Antiport, Mitochondrial, EC 2.7.1.91
   L-carnitine [mitochondria] + palmitolate [cytosol] → L-carnitine [cytosol] + palmitolate [mitochondria]
   Evidence: PMID 22041191 Closed in the default model.

194. MAR02590
   L-carnitine [cytosol] → L-carnitine [mitochondria]
   Genes: SLC25A20 or SLC22A5
   Evidence: PMID 10460205, 1296165, 16288981, 17466261, 2199597, 6219439, 6361812, 8353366
   MetaNetX MNXR95412 Closed in the default model.

195. MAR03026
   L-carnitine [cytosol] → L-carnitine [peroxisome]
   Genes: SLC22A5
   Evidence: PMID 10460205, 1296165, 16288981, 17466261, 2199597, 6219439, 6361812, 8353366 Closed in the default model.

196. Esterification of Butyrylcoa to Butyrylcarnitine for Transport
   butyryl-CoA + L-carnitine ⇌ CoA + O-butanoylcarnitine  (peroxisome)
   Genes: CROT
   Evidence: PMID 11356164, 15492013

197. Transport of Bytyrylcarnitine from Peroxisomes
   O-butanoylcarnitine [peroxisome] ⇌ O-butanoylcarnitine [cytosol]
   Genes: SLC25A20
   Evidence: PMID 11257506

198. Transport of Bytyrylcarnitine into Mitochondrial Matrix
   O-butanoylcarnitine [cytosol] → O-butanoylcarnitine [mitochondria]
   Genes: SLC25A20
   Evidence: PMID 11257506
   MetaNetX MNXR96415 Closed in the default model.

199. Transport of Butyryl Carnitine
   O-butanoylcarnitine [extracellular] ⇌ O-butanoylcarnitine [cytosol]

200. Esterification of Of Hexanoylcoa for Transport into Cytosol
   hexanoyl-CoA + L-carnitine → CoA + Hexanoyl Carnitine  (peroxisome)
   Genes: CROT
   Evidence: PMID 15492013 Closed in the default model.

201. Transport of Hexanoylcarnitine into Cytosol
   Hexanoyl Carnitine [peroxisome] → Hexanoyl Carnitine [cytosol]
   Genes: SLC25A20
   Evidence: PMID 11257506 Closed in the default model.

202. Transport of Hexanoyl Carnitine
   Hexanoyl Carnitine [extracellular] ⇌ Hexanoyl Carnitine [cytosol]

203. MAR02777
   L-carnitine [cytosol] → L-carnitine [endoplasmic reticulum]
   Genes: SLC22A5
   Evidence: PMID 10460205, 1296165, 16288981, 17466261, 2199597, 6219439, 6361812, 8353366
   MetaNetX MNXR96906 Closed in the default model.

204. Utilized Transport
   L-carnitine [endoplasmic reticulum] + palmitate [cytosol] ⇌ L-carnitine [cytosol] + palmitate [endoplasmic reticulum]
   Evidence: PMID 17466261
   MetaNetX MNXR106318

205. L-Carnitine Outward Transport (H+ Antiport)
   H+ [extracellular] + L-carnitine [cytosol] → H+ [cytosol] + L-carnitine [extracellular]
   Genes: SLC22A4
   Evidence: PMID 12883891
   MetaNetX MNXR96910 Closed in the default model.

206. Carnitine Transport by Atb0
   chloride [extracellular] + L-carnitine [extracellular] + 2 Na+ [extracellular] → chloride [cytosol] + L-carnitine [cytosol] + 2 Na+ [cytosol]
   Genes: SLC6A14 Closed in the default model.

207. Facilitated Diffusion
   L-carnitine [cytosol] + L-palmitoylcarnitine [peroxisome] → L-carnitine [peroxisome] + L-palmitoylcarnitine [cytosol]
   Evidence: PMID 14598172, 1735445, 18406340, 1988962, 2351134, 2355017, 6361812, 7892212, 8132483
   MetaNetX MNXR105417 Closed in the default model.

208. Transport of L-Palmitoylcarnitine
   L-palmitoylcarnitine [cytosol] + Na+ [cytosol] → Na+ [extracellular] + L-palmitoylcarnitine [extracellular]
   Genes: SLC22A5 Closed in the default model.

209. Transport of L-Palmitoylcarnitine
   L-palmitoylcarnitine [extracellular] ⇌ L-palmitoylcarnitine [cytosol]

210. Facilitated Diffusion
   L-carnitine [cytosol] + linoleic-carnitine [peroxisome] → L-carnitine [peroxisome] + linoleic-carnitine [cytosol]
   Evidence: PMID 14598172, 1735445, 18406340, 1988962, 2351134, 2355017, 6361812, 7892212, 8132483
   MetaNetX MNXR105419 Closed in the default model.

211. Transport of Linoleyl Carnitine, Sodium Symport, EC 3.1.1.4
   linoleic-carnitine [cytosol] + Na+ [cytosol] ⇌ Na+ [extracellular] + linoleic-carnitine [extracellular]

212. Transport of Linoleyl Carnitine
   linoleic-carnitine [extracellular] → linoleic-carnitine [cytosol] Closed in the default model.

213. Transport of Linoleyl Carnitine, Diffusion
   linoleic-carnitine [cytosol] → linoleic-carnitine [extracellular] Closed in the default model.

214. Facilitated Diffusion
   L-carnitine [cytosol] + arachidonyl-carnitine [peroxisome] → arachidonyl-carnitine [cytosol] + L-carnitine [peroxisome]
   Evidence: PMID 14598172, 1735445, 18406340, 1988962, 2351134, 2355017, 6361812, 7892212, 8132483
   MetaNetX MNXR105421 Closed in the default model.

215. Utilized Transport
   L-carnitine [endoplasmic reticulum] + oleate [cytosol] ⇌ L-carnitine [cytosol] + oleate [endoplasmic reticulum]
   Evidence: PMID 17466261
   MetaNetX MNXR106319

216. Utilized Transport
   L-carnitine [endoplasmic reticulum] + stearidonic acid [cytosol] ⇌ L-carnitine [cytosol] + stearidonic acid [endoplasmic reticulum]
   Evidence: PMID 17466261
   MetaNetX MNXR106320

217. Utilized Transport
   L-carnitine [endoplasmic reticulum] + linoleate [cytosol] ⇌ L-carnitine [cytosol] + linoleate [endoplasmic reticulum]
   Evidence: PMID 17466261
   MetaNetX MNXR106321

218. Utilized Transport
   gamma-linolenate [endoplasmic reticulum] + L-carnitine [cytosol] → gamma-linolenate [cytosol] + L-carnitine [endoplasmic reticulum]
   Evidence: PMID 17466261
   MetaNetX MNXR106322 Closed in the default model.

219. MAR00403
   ATP [cytosol] + gamma-linolenate [cytosol] + H2O [cytosol] → ADP [cytosol] + gamma-linolenate [extracellular] + H+ [cytosol] + Pi [cytosol]
   Genes: ABCA1
   Evidence: PMID 16858612
   MetaNetX MNXR105492

220. MAR00400
   gamma-linolenate [extracellular] → gamma-linolenate [cytosol]
   Genes: SLC27A6 or FABP3 or SLC27A1 or CD36 or SLC27A3 or FABP2 or FABP1 or FABP7 or FABP5 or SLC27A4 or FABP6 or FABP4 or FABP12 or FABP9
   Evidence: PMID 12883891, 12856180, 11023036, 1554704, 18021224, 4553030, 793184, 8725559, 8781017, 12739169
   MetaNetX MNXR101114 Closed in the default model.

221. Utilized Transport
   L-carnitine [endoplasmic reticulum] + palmitolate [cytosol] → L-carnitine [cytosol] + palmitolate [endoplasmic reticulum]
   Evidence: PMID 17466261
   MetaNetX MNXR106324 Closed in the default model.

222. Utilized Transport
   L-carnitine [cytosol] + linolenate [endoplasmic reticulum] → L-carnitine [endoplasmic reticulum] + linolenate [cytosol]
   Evidence: PMID 17466261
   MetaNetX MNXR106323 Closed in the default model.

223. MAR00351
   ATP [cytosol] + H2O [cytosol] + linolenate [cytosol] → ADP [cytosol] + H+ [cytosol] + linolenate [extracellular] + Pi [cytosol]
   Genes: ABCA1
   Evidence: PMID 16858612
   MetaNetX MNXR105493 Closed in the default model.

224. MAR00348
   linolenate [extracellular] → linolenate [cytosol]
   Genes: SLC27A6 or FABP3 or SLC27A1 or CD36 or SLC27A3 or FABP2 or FABP1 or FABP7 or FABP5 or SLC27A4 or FABP6 or FABP4 or FABP12 or FABP9
   Evidence: PMID 12883891, 12856180, 11023036, 1554704, 18021224, 4553030, 793184, 8725559, 8781017, 12739169
   MetaNetX MNXR101110

225. Utilized Transport
   dihomo-gamma-linolenate [endoplasmic reticulum] + L-carnitine [cytosol] → dihomo-gamma-linolenate [cytosol] + L-carnitine [endoplasmic reticulum]
   Evidence: PMID 17466261
   MetaNetX MNXR106325 Closed in the default model.

226. MAR00407
   ATP [cytosol] + dihomo-gamma-linolenate [cytosol] + H2O [cytosol] → ADP [cytosol] + dihomo-gamma-linolenate [extracellular] + H+ [cytosol] + Pi [cytosol]
   Genes: ABCA1
   Evidence: PMID 16858612
   MetaNetX MNXR105496 Closed in the default model.

227. MAR00404
   dihomo-gamma-linolenate [extracellular] → dihomo-gamma-linolenate [cytosol]
   Genes: SLC27A6 or FABP3 or SLC27A1 or CD36 or SLC27A3 or FABP2 or FABP1 or FABP7 or FABP5 or SLC27A4 or FABP6 or FABP4 or FABP12 or FABP9
   Evidence: PMID 12856180, 12883891, 11023036, 1554704, 18021224, 4553030, 793184, 8725559, 8781017, 12739169

228. Transport of Hexadecenoate (N-C16:1) via Carnitine Antiport, EC 2.7.8.27
   L-carnitine [extracellular] + palmitolate [cytosol] ⇌ L-carnitine [cytosol] + palmitolate [extracellular]
   Evidence: PMID 22041191

229. MAR00225
   palmitolate [extracellular] → palmitolate [cytosol]
   Genes: SLC27A6 or FABP3 or SLC27A1 or CD36 or SLC27A3 or FABP2 or FABP1 or FABP7 or FABP5 or SLC27A4 or FABP6 or FABP4 or FABP12 or FABP9
   Evidence: PMID 12856180, 12883891, 11023036, 1554704, 18021224, 4553030, 793184, 8725559, 8781017, 12739169
   MetaNetX MNXR99102 Closed in the default model.

230. MAR00231
   ATP [cytosol] + H2O [cytosol] + palmitolate [cytosol] → ADP [cytosol] + H+ [cytosol] + palmitolate [extracellular] + Pi [cytosol]
   Genes: ABCA1
   Evidence: PMID 16858612
   MetaNetX MNXR105495 Closed in the default model.

231. Transport of Octadecenoyl Coeznyme A into the Enterocytes
   2 oleate [cytosol] ⇌ 2 oleate [endoplasmic reticulum]
   Genes: FABP1
   Evidence: PMID 9555061, 18511927, 9054409, 9082452, 19019918
   MetaNetX MNXR102145

232. Palmitate Er Export
   palmitate [endoplasmic reticulum] → palmitate [cytosol]
   MetaNetX MNXR99101 Closed in the default model.

233. MAR00224
   ATP [cytosol] + H2O [cytosol] + palmitate [cytosol] → ADP [cytosol] + H+ [cytosol] + palmitate [extracellular] + Pi [cytosol]
   Genes: ABCA1
   Evidence: PMID 16858612
   MetaNetX MNXR105487

234. MAR00216
   palmitate [extracellular] → palmitate [cytosol]
   Genes: SLC27A6 or FABP3 or SLC27A1 or CD36 or SLC27A3 or FABP2 or FABP1 or FABP7 or FABP5 or SLC27A4 or FABP6 or FABP4 or FABP12 or FABP9
   Evidence: PMID 12883891, 12856180, 11023036, 1554704, 18021224, 4553030, 793184, 8725559, 8781017, 12739169
   MetaNetX MNXR99101 Closed in the default model.

235. ATP-Binding Cassette (ABC) Tcdb:3.A.1.203.3
   ATP [cytosol] + H2O [cytosol] + palmitate [cytosol] → ADP [cytosol] + H+ [cytosol] + palmitate [peroxisome] + Pi [cytosol]
   Genes: ABCD1
   Evidence: PMID 18619829
   MetaNetX MNXR105487 Closed in the default model.

236. MAR09678
   palmitate [peroxisome] → palmitate [cytosol] Closed in the default model.

237. MAR08939, EC 6.2.1.-
   Na+ [extracellular] + palmitate [extracellular] → Na+ [cytosol] + palmitate [cytosol]
   Genes: SLC27A6 or SLC27A1 or SLC27A3 or SLC27A4
   MetaNetX MNXR99452 Closed in the default model.

238. Transport of Hexadecanoate
   ATP [cytosol] + CoA [cytosol] + palmitate [extracellular] → AMP [cytosol] + palmitoyl-CoA [cytosol] + PPi [cytosol]
   Genes: SLC27A4
   Evidence: PMID 10518211, 20086080, 12856180, 26635907
   MetaNetX MNXR102341 Closed in the default model.

239. MAR03011
   ATP [cytosol] + H2O [cytosol] + palmitoyl-CoA [cytosol] → ADP [cytosol] + H+ [cytosol] + palmitoyl-CoA [peroxisome] + Pi [cytosol]
   Genes: IDH3G or PDZD4 or ABCD1 or SLC6A8 or PNCK or DUSP9 or SSR4 or SRPK3 or BCAP31 or PLXNB3 or L1CAM
   Evidence: PMID 18619829 Closed in the default model.

240. Fatty Acid Intracellular Transport
   palmitoyl-CoA [cytosol] → palmitoyl-CoA [peroxisome]
   MetaNetX MNXR103046 Closed in the default model.

241. Transport of Palmitoyl Coenzyme A
   2 palmitoyl-CoA [cytosol] ⇌ 2 palmitoyl-CoA [endoplasmic reticulum]
   Genes: FABP1
   Evidence: PMID 9555061, 18511927, 9054409, 9082452, 19019918
   MetaNetX MNXR103046

242. ATP-Binding Cassette (ABC) Tcdb:3.A.1.203.3
   arachidonate [cytosol] + ATP [cytosol] + H2O [cytosol] → ADP [cytosol] + arachidonate [peroxisome] + H+ [cytosol] + Pi [cytosol]
   Genes: ABCD1
   Evidence: PMID 18619829
   MetaNetX MNXR105486

243. MAR06123
   arachidonate [extracellular] + glutathionyl-leukotriene C4 [cytosol] + HCO3- [cytosol] → arachidonate [cytosol] + glutathionyl-leukotriene C4 [extracellular] + HCO3- [extracellular]
   Genes: SLCO1B1
   Evidence: PMID 14579113, 11076396
   MetaNetX MNXR106115 Closed in the default model.

244. MAR06132
   estrone 3-sulfate [extracellular] + HCO3- [cytosol] + S-glutathionyl-ethacrynic acid [cytosol] ⇌ estrone 3-sulfate [cytosol] + HCO3- [extracellular] + S-glutathionyl-ethacrynic acid [extracellular]
   Genes: SLCO1B1
   Evidence: PMID 14579113, 11076396
   MetaNetX MNXR106123

245. MAR07944
   estrone 3-sulfate [cytosol] → estrone 3-sulfate [endoplasmic reticulum] Closed in the default model.

246. Estrone-Sulphate Transport by ABCa11
   ATP [cytosol] + estrone 3-sulfate [cytosol] + H2O [cytosol] → ADP [cytosol] + estrone 3-sulfate [extracellular] + H+ [cytosol] + Pi [cytosol]
   Genes: ABCC11
   Rhea 61349, 61348 Closed in the default model.

247. MAR06129
   estrone 3-sulfate [extracellular] + HCO3- [cytosol] → estrone 3-sulfate [cytosol] + HCO3- [extracellular]
   Genes: SLCO1A2 or SLCO4A1 or SLCO1B3 or SLCO1B1 or SLCO2B1 or SLCO1C1 or SLCO3A1
   MetaNetX MNXR97961 Closed in the default model.

248. MAR06135
   dehydroepiandrosterone sulfate [extracellular] + HCO3- [cytosol] + S-glutathionyl-ethacrynic acid [cytosol] ⇌ dehydroepiandrosterone sulfate [cytosol] + HCO3- [extracellular] + S-glutathionyl-ethacrynic acid [extracellular]
   Genes: SLCO1B1
   Evidence: PMID 14579113, 11076396
   MetaNetX MNXR106126

249. MAR07951
   dehydroepiandrosterone sulfate [cytosol] → dehydroepiandrosterone sulfate [endoplasmic reticulum]
   MetaNetX MNXR97401 Closed in the default model.

250. Dhea Transport by ABCa11
   ATP [cytosol] + dehydroepiandrosterone sulfate [cytosol] + H2O [cytosol] → ADP [cytosol] + dehydroepiandrosterone sulfate [extracellular] + H+ [cytosol] + Pi [cytosol]
   Genes: ABCC11 Closed in the default model.

251. MAR06133
   dehydroepiandrosterone sulfate [extracellular] + glutathionyl-leukotriene C4 [cytosol] + HCO3- [cytosol] → dehydroepiandrosterone sulfate [cytosol] + glutathionyl-leukotriene C4 [extracellular] + HCO3- [extracellular]
   Genes: SLCO1B1
   Evidence: PMID 14579113, 11076396
   MetaNetX MNXR106124 Closed in the default model.

252. MAR06137
   bilirubin-bisglucuronoside [extracellular] + HCO3- [cytosol] + S-glutathionyl-2-4-dinitrobenzene [cytosol] ⇌ bilirubin-bisglucuronoside [cytosol] + HCO3- [extracellular] + S-glutathionyl-2-4-dinitrobenzene [extracellular]
   Genes: SLCO1B1
   Evidence: PMID 14579113, 11076396
   MetaNetX MNXR106128

253. MAR06250
   bilirubin-bisglucuronoside [cytosol] → bilirubin-bisglucuronoside [extracellular]
   Genes: SLC22A10
   Evidence: PMID 12883891, 12856180, 11023036, 1554704, 18021224, 4553030, 793184, 8725559, 8781017, 12739169
   MetaNetX MNXR96253 Closed in the default model.

254. MAR06104
   bilirubin-bisglucuronoside [extracellular] + GSH [cytosol] + HCO3- [cytosol] → bilirubin-bisglucuronoside [cytosol] + GSH [extracellular] + HCO3- [extracellular]
   Genes: SLCO1B1
   Evidence: PMID 11076394, 11076396, 14579113
   MetaNetX MNXR106096 Closed in the default model.

255. Glucuronidated Compound Transport
   bilirubin-bisglucuronoside [cytosol] ⇌ bilirubin-bisglucuronoside [endoplasmic reticulum]
   MetaNetX MNXR96253

256. MAR01895
   ATP [endoplasmic reticulum] + bilirubin-bisglucuronoside [endoplasmic reticulum] + H2O [endoplasmic reticulum] → ADP [endoplasmic reticulum] + bilirubin-bisglucuronoside [extracellular] + H+ [endoplasmic reticulum] + Pi [endoplasmic reticulum]
   Genes: ABCC2 or ABCC1 or ABCC3
   Evidence: PMID 16983557, 16847695
   MetaNetX MNXR96252 Closed in the default model.

257. MAR06136
   bilirubin-bisglucuronoside [extracellular] + glutathionyl-leukotriene C4 [cytosol] + HCO3- [cytosol] → bilirubin-bisglucuronoside [cytosol] + glutathionyl-leukotriene C4 [extracellular] + HCO3- [extracellular]
   Genes: SLCO1B1
   Evidence: PMID 14579113, 11076396
   MetaNetX MNXR106127 Closed in the default model.

258. MAR06141
   HCO3- [cytosol] + LTD4 [extracellular] + S-glutathionyl-ethacrynic acid [cytosol] ⇌ HCO3- [extracellular] + LTD4 [cytosol] + S-glutathionyl-ethacrynic acid [extracellular]
   Genes: SLCO1B1
   Evidence: PMID 14579113, 11076396
   MetaNetX MNXR106132

259. MAR06143
   20-hydroxy-arachidonate [cytosol] + HCO3- [extracellular] + S-glutathionyl-2-4-dinitrobenzene [extracellular] → 20-hydroxy-arachidonate [extracellular] + HCO3- [cytosol] + S-glutathionyl-2-4-dinitrobenzene [cytosol]
   Genes: SLCO1B1
   Evidence: PMID 14579113, 11076396
   MetaNetX MNXR106134 Closed in the default model.

260. MAR01878
   HCO3- [cytosol] + taurocholate [extracellular] → HCO3- [extracellular] + taurocholate [cytosol]
   Genes: SLCO1A2 or SLCO4A1 or SLCO1B3 or SLCO1B1
   MetaNetX MNXR104742 Closed in the default model.

261. MAR06144
   20-hydroxy-arachidonate [cytosol] + HCO3- [extracellular] + S-glutathionyl-ethacrynic acid [extracellular] → 20-hydroxy-arachidonate [extracellular] + HCO3- [cytosol] + S-glutathionyl-ethacrynic acid [cytosol]
   Genes: SLCO1B1
   Evidence: PMID 14579113, 11076396
   MetaNetX MNXR106135 Closed in the default model.

262. MAR01899
   HCO3- [cytosol] + noradrenaline [extracellular] + S-glutathionyl-2-4-dinitrobenzene [cytosol] → HCO3- [extracellular] + noradrenaline [cytosol] + S-glutathionyl-2-4-dinitrobenzene [extracellular]
   Genes: SLC7A9 or SLCO1A2 or SLCO1B3
   Evidence: PMID 14579113
   MetaNetX MNXR106301 Closed in the default model.

263. MAR06147
   HCO3- [cytosol] + S-glutathionyl-ethacrynic acid [cytosol] + thromboxane B2 [extracellular] ⇌ HCO3- [extracellular] + S-glutathionyl-ethacrynic acid [extracellular] + thromboxane B2 [cytosol]
   Genes: SLCO1B1
   Evidence: PMID 14579113, 11076396
   MetaNetX MNXR106138

264. MAR06161
   bilirubin-monoglucuronoside [extracellular] + HCO3- [cytosol] + S-glutathionyl-2-4-dinitrobenzene [cytosol] ⇌ bilirubin-monoglucuronoside [cytosol] + HCO3- [extracellular] + S-glutathionyl-2-4-dinitrobenzene [extracellular]
   Genes: SLCO1B1
   Evidence: PMID 14579113, 11076396
   MetaNetX MNXR106152

265. MAR06258
   bilirubin-monoglucuronoside [cytosol] → bilirubin-monoglucuronoside [extracellular]
   Genes: SLC22A10
   Evidence: PMID 12883891, 12856180, 11023036, 1554704, 18021224, 4553030, 793184, 8725559, 8781017, 12739169
   MetaNetX MNXR96257 Closed in the default model.

266. MAR06107
   bilirubin-monoglucuronoside [extracellular] + GSH [cytosol] + HCO3- [cytosol] → bilirubin-monoglucuronoside [cytosol] + GSH [extracellular] + HCO3- [extracellular]
   Genes: SLCO1B1
   Evidence: PMID 11076394, 11076396, 14579113
   MetaNetX MNXR106099 Closed in the default model.

267. MAR08633
   ATP [cytosol] + bilirubin-monoglucuronoside [cytosol] + H2O [cytosol] → ADP [cytosol] + bilirubin-monoglucuronoside [extracellular] + H+ [cytosol] + Pi [cytosol]
   Genes: ABCC1
   MetaNetX MNXR96256

268. MAR06160
   bilirubin-monoglucuronoside [extracellular] + glutathionyl-leukotriene C4 [cytosol] + HCO3- [cytosol] → bilirubin-monoglucuronoside [cytosol] + glutathionyl-leukotriene C4 [extracellular] + HCO3- [extracellular]
   Genes: SLCO1B1
   Evidence: PMID 14579113, 11076396
   MetaNetX MNXR106151 Closed in the default model.

269. Glucuronidated Compound Transport
   bilirubin-monoglucuronoside [cytosol] → bilirubin-monoglucuronoside [endoplasmic reticulum]
   MetaNetX MNXR96257 Closed in the default model.

270. MAR01897
   ATP [endoplasmic reticulum] + bilirubin-monoglucuronoside [endoplasmic reticulum] + H2O [endoplasmic reticulum] → ADP [endoplasmic reticulum] + bilirubin-monoglucuronoside [extracellular] + H+ [endoplasmic reticulum] + Pi [endoplasmic reticulum]
   Genes: ABCC2 or ABCC1
   Evidence: PMID 16983557, 16847695 Closed in the default model.

271. MAR06162
   bilirubin-monoglucuronoside [extracellular] + HCO3- [cytosol] + S-glutathionyl-ethacrynic acid [cytosol] → bilirubin-monoglucuronoside [cytosol] + HCO3- [extracellular] + S-glutathionyl-ethacrynic acid [extracellular]
   Genes: SLCO1B1
   Evidence: PMID 14579113, 11076396
   MetaNetX MNXR106153 Closed in the default model.

272. MAR06165
   HCO3- [cytosol] + prostaglandin A1 [extracellular] + S-glutathionyl-ethacrynic acid [cytosol] ⇌ HCO3- [extracellular] + prostaglandin A1 [cytosol] + S-glutathionyl-ethacrynic acid [extracellular]
   Genes: SLCO1B1
   Evidence: PMID 14579113, 11076396
   MetaNetX MNXR106156

273. MAR06174
   HCO3- [cytosol] + prostaglandin B2 [extracellular] + S-glutathionyl-ethacrynic acid [cytosol] ⇌ HCO3- [extracellular] + prostaglandin B2 [cytosol] + S-glutathionyl-ethacrynic acid [extracellular]
   Genes: SLCO1B1
   Evidence: PMID 14579113, 11076396
   MetaNetX MNXR106165

274. MAR06186
   HCO3- [cytosol] + prostaglandin D2 [extracellular] + S-glutathionyl-ethacrynic acid [cytosol] ⇌ HCO3- [extracellular] + prostaglandin D2 [cytosol] + S-glutathionyl-ethacrynic acid [extracellular]
   Genes: SLCO1B1
   Evidence: PMID 14579113, 11076396
   MetaNetX MNXR106177

275. MAR06198
   HCO3- [cytosol] + prostaglandin F1alpha [extracellular] + S-glutathionyl-ethacrynic acid [cytosol] ⇌ HCO3- [extracellular] + prostaglandin F1alpha [cytosol] + S-glutathionyl-ethacrynic acid [extracellular]
   Genes: SLCO1B1
   Evidence: PMID 14579113, 11076396
   MetaNetX MNXR106189

276. MAR06201
   HCO3- [cytosol] + prostaglandin F2alpha [extracellular] + S-glutathionyl-ethacrynic acid [cytosol] ⇌ HCO3- [extracellular] + prostaglandin F2alpha [cytosol] + S-glutathionyl-ethacrynic acid [extracellular]
   Genes: SLCO1B1
   Evidence: PMID 14579113, 11076396
   MetaNetX MNXR106192

277. Resistance-Nodulation-Cell Division (Rnd) Tcdb:2.A.60.1.2
   GSH [cytosol] + HCO3- [cytosol] + 10-HETE [extracellular] ⇌ 10-HETE [cytosol] + GSH [extracellular] + HCO3- [extracellular]
   Genes: SLCO2A1
   Evidence: PMID 11076394, 11076396, 14579113
   MetaNetX MNXR106212

278. Transport of W-Hydroxyl Arachidonic Acid, Active Transport
   10-HETE [cytosol] + ATP [cytosol] + H2O [cytosol] → ADP [cytosol] + H+ [cytosol] + Pi [cytosol] + 10-HETE [extracellular]
   Evidence: PMID 24653705, 9831619, 5555776, 23104810 Closed in the default model.

279. Resistance-Nodulation-Cell Division (Rnd) Tcdb:2.A.60.1.5
   glutathionyl-leukotriene C4 [cytosol] + HCO3- [cytosol] + 10-HETE [extracellular] → 10-HETE [cytosol] + glutathionyl-leukotriene C4 [extracellular] + HCO3- [extracellular]
   Genes: SLCO1B1
   Evidence: PMID 11076396, 14579113
   MetaNetX MNXR106133 Closed in the default model.

280. Transport of W-Hydroxyl Arachidonic Acid, Diffusion
   10-HETE [cytosol] → 10-HETE [extracellular] Closed in the default model.

281. Resistance-Nodulation-Cell Division (Rnd) Tcdb:2.A.60.1.5
   HCO3- [cytosol] + S-glutathionyl-2-4-dinitrobenzene [cytosol] + 10-HETE [extracellular] → 10-HETE [cytosol] + HCO3- [extracellular] + S-glutathionyl-2-4-dinitrobenzene [extracellular]
   Genes: SLCO1B1
   Evidence: PMID 11076396, 14579113
   MetaNetX MNXR106134 Closed in the default model.

282. Transport of Phosphoenolpyruvate, EC 1.5.1.2
   HCO3- [extracellular] + PEP [cytosol] ⇌ HCO3- [cytosol] + PEP [extracellular]

283. MAR01900
   HCO3- [cytosol] + noradrenaline [extracellular] + S-glutathionyl-ethacrynic acid [cytosol] → HCO3- [extracellular] + noradrenaline [cytosol] + S-glutathionyl-ethacrynic acid [extracellular]
   Genes: SLC7A9 or SLCO1A2 or SLCO1B3
   Evidence: PMID 14579113
   MetaNetX MNXR106302 Closed in the default model.

284. Transport of Deoxycholate, Antiport with Bicarbonate
   3alpha,12alpha-dihydroxy-5beta-cholanate [cytosol] + HCO3- [extracellular] ⇌ HCO3- [cytosol] + 3alpha,12alpha-dihydroxy-5beta-cholanate [extracellular]
   Evidence: PMID 9334206

285. MAR01901
   glutathionyl-leukotriene C4 [cytosol] + HCO3- [cytosol] + serotonin [extracellular] → glutathionyl-leukotriene C4 [extracellular] + HCO3- [extracellular] + serotonin [cytosol]
   Genes: SLC7A9 or SLCO1A2 or SLCO1B3
   Evidence: PMID 14579113
   MetaNetX MNXR106303 Closed in the default model.

286. Transport of Taurodeoxycholate, Antiport with Bicarbonate
   HCO3- [extracellular] + taurodeoxycholate [cytosol] ⇌ HCO3- [cytosol] + taurodeoxycholate [extracellular]
   Evidence: PMID 9334206

287. MAR01902
   HCO3- [cytosol] + serotonin [extracellular] + S-glutathionyl-2-4-dinitrobenzene [cytosol] → HCO3- [extracellular] + serotonin [cytosol] + S-glutathionyl-2-4-dinitrobenzene [extracellular]
   Genes: SLC7A9 or SLCO1A2 or SLCO1B3
   Evidence: PMID 14579113
   MetaNetX MNXR106304 Closed in the default model.

288. Transport of 5Beta-Cholestane-3Alpha, 7Alpha, 12Alpha, 24S, 25-Pentol, Atiport with Bicarbonate
   HCO3- [extracellular] + 5beta-cholestane-3alpha,7alpha,12alpha,24s,25-pentol [cytosol] → HCO3- [cytosol] + 5beta-cholestane-3alpha,7alpha,12alpha,24s,25-pentol [extracellular]
   Evidence: PMID 9334206 Closed in the default model.

289. MAR01904
   acetylcholine [extracellular] + glutathionyl-leukotriene C4 [cytosol] + HCO3- [cytosol] → acetylcholine [cytosol] + glutathionyl-leukotriene C4 [extracellular] + HCO3- [extracellular]
   Genes: SLC7A9 or SLCO1A2 or SLCO1B3
   Evidence: PMID 14579113
   MetaNetX MNXR106306 Closed in the default model.

290. MAR06245
   acetylcholine [cytosol] → acetylcholine [extracellular]
   Genes: SLC22A2 or SLC22A3 or SLC22A1
   Evidence: PMID 12883891
   MetaNetX MNXR95267 Closed in the default model.

291. MAR01905
   acetylcholine [extracellular] + HCO3- [cytosol] + S-glutathionyl-2-4-dinitrobenzene [cytosol] → acetylcholine [cytosol] + HCO3- [extracellular] + S-glutathionyl-2-4-dinitrobenzene [extracellular]
   Genes: SLC7A9 or SLCO1A2 or SLCO1B3
   Evidence: PMID 14579113
   MetaNetX MNXR106307 Closed in the default model.

292. MAR07681
   3 acetylcholine [cytosol] + 2 ATP [cytosol] + 2 H2O [cytosol] → 3 acetylcholine [extracellular] + 2 ADP [cytosol] + 2 H+ [cytosol] + 2 Pi [cytosol]
   Genes: SLC18A3
   MetaNetX MNXR95266 Closed in the default model.

293. MAR01906
   acetylcholine [extracellular] + HCO3- [cytosol] + S-glutathionyl-ethacrynic acid [cytosol] → acetylcholine [cytosol] + HCO3- [extracellular] + S-glutathionyl-ethacrynic acid [extracellular]
   Genes: SLC7A9 or SLCO1A2 or SLCO1B3
   Evidence: PMID 14579113
   MetaNetX MNXR106308 Closed in the default model.

294. MAR08363
   acetylcholine [cytosol] → acetylcholine [nucleus]
   MetaNetX MNXR95267 Closed in the default model.

295. Acetylcholine Secretion via Secretory Vesicle (ATP Driven)
   acetylcholine [cytosol] + ATP [cytosol] + H2O [cytosol] → acetylcholine [extracellular] + ADP [cytosol] + H+ [cytosol] + Pi [cytosol]
   Genes: SLC18A3
   Evidence: PMID 12827358, 15383652
   MetaNetX MNXR95266 Closed in the default model.